Glycine, serine and threonine metabolism - Wolbachia endosymbiont of Drosophila mauritiana
KEGG pathway wdm00260
Organism: Wolbachia endosymbiont of Drosophila mauritiana (Prokaryotes > Bacteria > Alphaproteobacteria > Wolbachia)
Genes are placed on KEGG's reference pathway by orthology. The organism may not use every step.
Class: Metabolism > Amino acid metabolism

Reactions:
- L-Aspartate => 4-Phospho-L-aspartate. ATP + L-Aspartate <=> ADP + 4-Phospho-L-aspartate (R00480, EC 2.7.2.4). Catalysed by aspartate kinase: EJB00_00625.
- 4-Phospho-L-aspartate => L-Aspartate 4-semialdehyde. L-Aspartate 4-semialdehyde + Orthophosphate + NADP+ <=> 4-Phospho-L-aspartate + NADPH + H+ (R02291, EC 1.2.1.11). Catalysed by aspartate-semialdehyde dehydrogenase: EJB00_05590.
- Glycine <=> L-Serine. 5,10-Methylenetetrahydrofolate + Glycine + H2O <=> Tetrahydrofolate + L-Serine (R00945, EC 2.1.2.1). Catalysed by glycine hydroxymethyltransferase: EJB00_06070.
- Dihydrolipoylprotein => Lipoylprotein. Dihydrolipoylprotein + NAD+ <=> Lipoylprotein + NADH + H+ (R03815, EC 1.8.1.4). Catalysed by dihydrolipoyl dehydrogenase: lpdA (EJB00_03685), lpdA (EJB00_00655).
- L-Threonine <=> Glycine. L-Threonine <=> Glycine + Acetaldehyde (R00751, EC 4.1.2.48). Catalysed by threonine aldolase: EJB00_04580, EJB00_04585.
- Glycine => 5-Aminolevulinate. Succinyl-CoA + Glycine <=> 5-Aminolevulinate + CoA + CO2 (R00830, EC 2.3.1.37). Catalysed by 5-aminolevulinate synthase: hemA (EJB00_05780).
- Glycine <=> L-Allothreonine. L-Allothreonine <=> Glycine + Acetaldehyde (R06171, EC 4.1.2.48). Catalysed by threonine aldolase: EJB00_04580, EJB00_04585.
- L-Serine => Phosphatidylserine. CDP-diacylglycerol + L-Serine <=> CMP + Phosphatidylserine (R01800, EC 2.7.8.8). Catalysed by CDP-diacylglycerol---serine O-phosphatidyltransferase: EJB00_01320.
- 2-Phospho-D-glycerate <=> 3-Phospho-D-glycerate (R01518, EC 5.4.2.12). Catalysed by 2,3-bisphosphoglycerate-independent phosphoglycerate mutase: EJB00_04790.
